Glycosylphosphatidylinositol (GPI)-anchor biosynthesis in Yarrowia lipolytica CLIB122
Subsystem of BOFsensitivity_Yl (jdtibochab/sensitivityAnalysis), a genome-scale metabolic model of Yarrowia lipolytica CLIB122. It holds 7 reactions and 9 genes.

1. GPI-anchor assembly, step 2 (518)
   H2O + 6-(N-acetyl-alpha-D-glucosaminyl)-1-phosphatidyl-1D-myo-inositol ⇌ H+ + Gpail + Acetate  (endoplasmic reticulum)
   Genes: YALI0E21934g

2. acylation of GPI inositol at 2 position, GPI-anchor assembly, step 3 (137)
   Gpail + Palmitoyl-CoA (n-C16:0CoA) ⇌ 6-(alpha-D-glucosaminyl)-O-acyl-1-phosphatidyl-1D-myo-inositol + CoA  (endoplasmic reticulum)
   Genes: YALI0C23793g

3. GPI-anchor assembly, step 5 (519)
   6-(alpha-D-glucosaminyl)-O-acyl-1-phosphatidyl-1D-myo-inositol + Dolichyl phosphate D mannose ⇌ Dolichol phosphate + 6-O-[alpha-D-mannosyl-(1-4)-alpha-D-glucosaminyl]-O-acyl-1-phosphatidyl-1D-myo-inositol  (endoplasmic reticulum)
   Genes: YALI0A20922g and YALI0E17391g

4. GPI-anchor assembly, step 7 (521)
   Dolichyl phosphate D mannose + 6-O-{2-O-[(2-aminoethyl)phosphoryl]-alpha-D-mannosyl-(1-4)-alpha-D-glucosaminyl}-O-acyl-1-phosphatidyl-1D-myo-inositol ⇌ Dolichol phosphate + 6-O-{alpha-D-mannosyl-(1-6)-2-O-[(2-aminoethyl)phosphoryl]-alpha-D-mannosyl-(1-4)-alpha-D-glucosaminyl}-O-acyl-1-phosphatidyl-1D-myo-inositol  (endoplasmic reticulum)
   Genes: YALI0F11649g

5. GPI-anchor assembly, step 8 (522)
   Dolichyl phosphate D mannose + 6-O-{alpha-D-mannosyl-(1-6)-2-O-[(2-aminoethyl)phosphoryl]-alpha-D-mannosyl-(1-4)-alpha-D-glucosaminyl}-O-acyl-1-phosphatidyl-1D-myo-inositol ⇌ 6-O-{alpha-D-mannosyl-(1-2)-alpha-D-mannosyl-(1-6)-2-O-[(2-aminoethyl)phosphoryl]-alpha-D-mannosyl-(1-4)-alpha-D-glucosaminyl}-O-acyl-1-phosphatidyl-1D-myo-inositol  (endoplasmic reticulum)
   Genes: YALI0D04202g

6. GPI-anchor assembly, step 9 (523)
   Phosphatidylethanolamine + 6-O-{alpha-D-mannosyl-(1-2)-alpha-D-mannosyl-(1-6)-2-O-[(2-aminoethyl)phosphoryl]-alpha-D-mannosyl-(1-4)-alpha-D-glucosaminyl}-O-acyl-1-phosphatidyl-1D-myo-inositol ⇌ 6-[6-(2-aminoethylphosphoryl)-alpha-mannosyl-(1-6)-2-(2-aminoethylphosphoryl)-alpha-mannosyl-(1-6)-alpha-2-(2-aminoethylphosphoryl)mannosyl-(1-4)-alpha-glucosaminyl]-O-acyl-1-phosphatidyl-1D-myo-inositol + diglyceride_ActiveX VT  (endoplasmic reticulum)
   Genes: YALI0E03960g or YALI0E12089g

7. GPI-anchor assembly, step 6 (520)
   6-O-[alpha-D-mannosyl-(1-4)-alpha-D-glucosaminyl]-O-acyl-1-phosphatidyl-1D-myo-inositol + Phosphatidylethanolamine ⇌ 6-O-{2-O-[(2-aminoethyl)phosphoryl]-alpha-D-mannosyl-(1-4)-alpha-D-glucosaminyl}-O-acyl-1-phosphatidyl-1D-myo-inositol  (endoplasmic reticulum)
   Genes: YALI0F20570g

Genes: YALI0C23793g, YALI0E21934g, YALI0A20922g, YALI0E17391g, YALI0F20570g, YALI0F11649g, YALI0D04202g, YALI0E03960g, YALI0E12089g